Transport [erm, mm] in Saccharomyces cerevisiae S288C
Subsystem of Model Exported from COBRA Toolbox (hongzhonglu/yeast_GEM_multi_omics_analysis), a genome-scale metabolic model of Saccharomyces cerevisiae S288C. It holds 30 reactions.

reaction | equation | compartment | EC | gene rule | PMID
phosphatidate (1-16:0, 2-16:1) transport, ER membrane-mitochondrial membrane | phosphatidate (1-16:0, 2-16:1) (s_2954) <-> phosphatidate (1-16:0, 2-16:1) (s_3092) | cytoplasm | - | - | -
phosphatidate (1-16:1, 2-16:1) transport, ER membrane-mitochondrial membrane | phosphatidate (1-16:1, 2-16:1) (s_2956) <-> phosphatidate (1-16:1, 2-16:1) (s_3097) | cytoplasm | - | - | -
phosphatidate (1-18:0, 2-16:1) transport, ER membrane-mitochondrial membrane | phosphatidate (1-18:0, 2-16:1) (s_2958) <-> phosphatidate (1-18:0, 2-16:1) (s_3099) | cytoplasm | - | - | -
phosphatidate (1-18:1, 2-16:1) transport, ER membrane-mitochondrial membrane | phosphatidate (1-18:1, 2-16:1) (s_2960) <-> phosphatidate (1-18:1, 2-16:1) (s_3101) | cytoplasm | - | - | -
phosphatidate (1-16:0, 2-18:1) transport, ER membrane-mitochondrial membrane | phosphatidate (1-16:0, 2-18:1) (s_2955) <-> phosphatidate (1-16:0, 2-18:1) (s_3103) | cytoplasm | - | - | -
phosphatidate (1-16:1, 2-18:1) transport, ER membrane-mitochondrial membrane | phosphatidate (1-16:1, 2-18:1) (s_2957) <-> phosphatidate (1-16:1, 2-18:1) (s_3105) | cytoplasm | - | - | -
phosphatidyl-L-serine (1-16:0, 2-16:1) transport, ER membrane-mitochondrial membrane | phosphatidyl-L-serine (1-16:0, 2-16:1) (s_3109) <-> phosphatidyl-L-serine (1-16:0, 2-16:1) (s_3128) | cytoplasm | - | - | -
phosphatidyl-L-serine (1-16:1, 2-16:1) transport, ER membrane-mitochondrial membrane | phosphatidyl-L-serine (1-16:1, 2-16:1) (s_3110) <-> phosphatidyl-L-serine (1-16:1, 2-16:1) (s_3131) | cytoplasm | - | - | -
phosphatidyl-L-serine (1-18:0, 2-16:1) transport, ER membrane-mitochondrial membrane | phosphatidyl-L-serine (1-18:0, 2-16:1) (s_3111) <-> phosphatidyl-L-serine (1-18:0, 2-16:1) (s_3133) | cytoplasm | - | - | -
phosphatidyl-L-serine (1-18:1, 2-16:1) transport, ER membrane-mitochondrial membrane | phosphatidyl-L-serine (1-18:1, 2-16:1) (s_3112) <-> phosphatidyl-L-serine (1-18:1, 2-16:1) (s_3135) | cytoplasm | - | - | -
phosphatidyl-L-serine (1-16:0, 2-18:1) transport, ER membrane-mitochondrial membrane | phosphatidyl-L-serine (1-16:0, 2-18:1) (s_3113) <-> phosphatidyl-L-serine (1-16:0, 2-18:1) (s_3137) | cytoplasm | - | - | -
phosphatidyl-L-serine (1-16:1, 2-18:1) transport, ER membrane-mitochondrial membrane | phosphatidyl-L-serine (1-16:1, 2-18:1) (s_3114) <-> phosphatidyl-L-serine (1-16:1, 2-18:1) (s_3139) | cytoplasm | - | - | -
phosphatidyl-L-serine (1-18:0, 2-18:1) transport, ER membrane-mitochondrial membrane | phosphatidyl-L-serine (1-18:0, 2-18:1) (s_3115) <-> phosphatidyl-L-serine (1-18:0, 2-18:1) (s_3141) | cytoplasm | - | - | -
phosphatidyl-L-serine (1-18:1, 2-18:1) transport, ER membrane-mitochondrial membrane | phosphatidyl-L-serine (1-18:1, 2-18:1) (s_3116) <-> phosphatidyl-L-serine (1-18:1, 2-18:1) (s_3143) | cytoplasm | - | - | -
phosphatidylethanolamine (1-16:0, 2-16:1) transport, mitochondrial membrane-ER membrane | phosphatidylethanolamine (1-16:0, 2-16:1) (s_3130) <-> phosphatidylethanolamine (1-16:0, 2-16:1) (s_3181) | cytoplasm | - | - | -
phosphatidylethanolamine (1-16:1, 2-16:1) transport, mitochondrial membrane-ER membrane | phosphatidylethanolamine (1-16:1, 2-16:1) (s_3132) <-> phosphatidylethanolamine (1-16:1, 2-16:1) (s_3185) | cytoplasm | - | - | -
phosphatidylethanolamine (1-18:0, 2-16:1) transport, mitochondrial membrane-ER membrane | phosphatidylethanolamine (1-18:0, 2-16:1) (s_3134) <-> phosphatidylethanolamine (1-18:0, 2-16:1) (s_3187) | cytoplasm | - | - | -
phosphatidylethanolamine (1-18:1, 2-16:1) transport, mitochondrial membrane-ER membrane | phosphatidylethanolamine (1-18:1, 2-16:1) (s_3136) <-> phosphatidylethanolamine (1-18:1, 2-16:1) (s_3189) | cytoplasm | - | - | -
phosphatidylethanolamine (1-16:0, 2-18:1) transport, mitochondrial membrane-ER membrane | phosphatidylethanolamine (1-16:0, 2-18:1) (s_3138) <-> phosphatidylethanolamine (1-16:0, 2-18:1) (s_3191) | cytoplasm | - | - | -
phosphatidylethanolamine (1-16:1, 2-18:1) transport, mitochondrial membrane-ER membrane | phosphatidylethanolamine (1-16:1, 2-18:1) (s_3140) <-> phosphatidylethanolamine (1-16:1, 2-18:1) (s_3193) | cytoplasm | - | - | -
phosphatidylethanolamine (1-18:0, 2-18:1) transport, mitochondrial membrane-ER membrane | phosphatidylethanolamine (1-18:0, 2-18:1) (s_3142) <-> phosphatidylethanolamine (1-18:0, 2-18:1) (s_3195) | cytoplasm | - | - | -
phosphatidylethanolamine (1-18:1, 2-18:1) transport, mitochondrial membrane-ER membrane | phosphatidylethanolamine (1-18:1, 2-18:1) (s_3144) <-> phosphatidylethanolamine (1-18:1, 2-18:1) (s_3197) | cytoplasm | - | - | -
phosphatidylcholine (1-16:0, 2-16:1) transport, ER membrane-mitochondrial membrane | phosphatidylcholine (1-16:0, 2-16:1) (s_3207) <-> phosphatidylcholine (1-16:0, 2-16:1) (s_3296) | cytoplasm | - | - | -
phosphatidylcholine (1-16:1, 2-16:1) transport, ER membrane-mitochondrial membrane | phosphatidylcholine (1-16:1, 2-16:1) (s_3208) <-> phosphatidylcholine (1-16:1, 2-16:1) (s_3298) | cytoplasm | - | - | -
phosphatidylcholine (1-18:0, 2-16:1) transport, ER membrane-mitochondrial membrane | phosphatidylcholine (1-18:0, 2-16:1) (s_3209) <-> phosphatidylcholine (1-18:0, 2-16:1) (s_3300) | cytoplasm | - | - | -
phosphatidylcholine (1-18:1, 2-16:1) transport, ER membrane-mitochondrial membrane | phosphatidylcholine (1-18:1, 2-16:1) (s_3210) <-> phosphatidylcholine (1-18:1, 2-16:1) (s_3302) | cytoplasm | - | - | -
phosphatidylcholine (1-16:0, 2-18:1) transport, ER membrane-mitochondrial membrane | phosphatidylcholine (1-16:0, 2-18:1) (s_3211) <-> phosphatidylcholine (1-16:0, 2-18:1) (s_3304) | cytoplasm | - | - | -
phosphatidylcholine (1-16:1, 2-18:1) transport, ER membrane-mitochondrial membrane | phosphatidylcholine (1-16:1, 2-18:1) (s_3212) <-> phosphatidylcholine (1-16:1, 2-18:1) (s_3305) | cytoplasm | - | - | -
phosphatidylcholine (1-18:0, 2-18:1) transport, ER membrane-mitochondrial membrane | phosphatidylcholine (1-18:0, 2-18:1) (s_3213) <-> phosphatidylcholine (1-18:0, 2-18:1) (s_3306) | cytoplasm | - | - | -
phosphatidylcholine (1-18:1, 2-18:1) transport, ER membrane-mitochondrial membrane | phosphatidylcholine (1-18:1, 2-18:1) (s_3214) <-> phosphatidylcholine (1-18:1, 2-18:1) (s_3307) | cytoplasm | - | - | -